SERSYN-PWY, SER-GLYSYN-PWY in an organism or community that the file does not name
Subsystem of Generated from BioCyc Pathway/Genome Database (SystemsBioinformatics/pub-data), a genome-scale metabolic model of an organism or community that the file does not name. It holds 3 reactions and 3 genes.
The model file names no subsystems; reactions are grouped by the subsystem or pathway that their identifiers have in BiGG, VMH, KEGG or MetaCyc, so a group may be only a fragment of its pathway.

1. 3-Phospho-D-glycerate:NAD+ 2-oxidoreductase (PGLYCDEHYDROG-RXN), EC 1.1.1.95
   3-phospho-D-glycerate + NAD+ → H+ + 3-phosphooxypyruvate + NADH  (CCO-CYTOSOL)
   Genes: BP0155

2. 3-Phosphoserine:2-oxoglutarate aminotransferase (PSERTRANSAM-RXN), EC 2.6.1.52
   L-glutamate + 3-phosphooxypyruvate → 3-phospho-L-serine + 2-oxoglutarate  (CCO-CYTOSOL)
   Genes: BP0945

3. L-O-Phosphoserine phosphohydrolase (RXN0-5114), EC 3.1.3.3
   3-phospho-L-serine + H2O → L-serine + phosphate  (CCO-CYTOSOL)
   Genes: BP0863

Genes: BP0155, BP0945, BP0863